One subsystem of Gut microbiome atlas model msp_0104, a genome-scale metabolic model of Emergencia timonensis (metagenomic species pangenome msp_0104): 5 reactions.
The model file names no subsystems; reactions are grouped by the subsystem or pathway that their identifiers have in BiGG, VMH, KEGG or MetaCyc, so a group may be only a fragment of its pathway.

1. 3'-Phospho-5'-adenylyl sulfate 3'(2')-phosphohydrolase, EC 3.1.3.7
   H2O + 3-phosphoadenylylsulfate → Phosphate + H+ + APS  (cytosol)

2. AMP,sulfite:(FAD) oxidoreductase, EC 1.8.99.2
   APS + FADH2 → FAD + AMP + Sulfite  (cytosol)

3. Sulfite:oxygen oxidoreductase, EC 1.8.3.1
   H2O + O2 + Sulfite → H2O2 + Sulfate + H+  (cytosol)

4. hydrogen-sulfide:NADP+ oxidoreductase, EC 1.8.1.2, 1.8.2.2
   3 NADPH + 4 H+ + Sulfite → 3 H2O + 3 NADP + H2S  (cytosol)

5. Sulfur:oxygen oxidoreductase, EC 1.13.11.18
   H2O + O2 + S → H+ + Sulfite  (cytosol)

Subsystem: Sulfur metabolism